Dioxin degradation in Clostridium botulinum (strain Loch Maree / Type A3)
Subsystem of Path2Models BMID000000141843, a genome-scale metabolic model of Clostridium botulinum (strain Loch Maree / Type A3). It holds 2 reactions and 5 genes.
The model assigns no subsystems; reactions are grouped by the KEGG pathway of their KEGG reaction, so a group may be only a fragment of its pathway. Arrows are two-way because the pipeline did not curate directions.

reaction | equation | compartment | EC | gene rule | PMID
acetaldehyde:NAD+ oxidoreductase (CoA-acetylating) | H(+) + NADH(2-) + acetyl-CoA(4-) ⇌ CoA + acetaldehyde + NAD(+) | intracellular | 1.2.1.10 | CLK_1561 or CLK_3533 or MetaCyc_GH05_1204_MONOMER or MetaCyc_GH05_2228_MONOMER or MetaCyc_GH05_2217_MONOMER | -
4-Oxalocrotonate carboxy-lyase | H(+) + (3E)-2-oxohex-3-enedioate ⇌ CO(2) + 2-Hydroxy-2,4-pentadienoate | intracellular | 4.1.1.77 | - | -